One subsystem of KBase model GCF_001275345.1, a genome-scale metabolic model of Kocuria palustris: 11 reactions and 8 genes.
The model file names no subsystems; reactions are grouped by the subsystem or pathway that their identifiers have in BiGG, VMH, KEGG or MetaCyc, so a group may be only a fragment of its pathway.

1. CoA:apo-[acyl-carrier-protein] pantetheinephosphotransferase, EC 2.7.8.-, 2.7.8.7
   CoA + apo-ACP ⇌ Adenosine 3-5-bisphosphate + ACP  (cytosol)
   Genes: KPaMU14_RS09685

2. ATP:pantothenate 4'-phosphotransferase, EC 2.7.1.33
   ATP + PAN ⇌ ADP + H+ + 4-phosphopantothenate  (cytosol)
   Genes: KPaMU14_RS09690

3. (R)-4'-Phosphopantothenate:L-cysteine ligase, EC 6.3.2.5
   CTP + L-Cysteine + 4-phosphopantothenate → PPi + CMP + 2 H+ + (R)-4'-Phosphopantothenoyl-L-cysteine  (cytosol)
   Genes: KPaMU14_RS05710

4. N-[(R)-4'-Phosphopantothenoyl]-L-cysteine carboxy-lyase, EC 4.1.1.36
   H+ + (R)-4'-Phosphopantothenoyl-L-cysteine → CO2 + Phosphopantetheine  (cytosol)
   Genes: KPaMU14_RS05710

5. ATP:pantetheine-4'-phosphate adenylyltransferase, EC 2.7.7.3
   ATP + Phosphopantetheine ⇌ PPi + Dephospho-CoA  (cytosol)
   Genes: KPaMU14_RS04495

6. ATP:dephospho-CoA 3'-phosphotransferase, EC 2.7.1.24
   ATP + Dephospho-CoA → ADP + CoA + H+  (cytosol)
   Genes: KPaMU14_RS06020

7. (R)-4'-Phosphopantothenate:L-cysteine ligase, EC 6.3.2.5, 6.3.2.51
   ATP + L-Cysteine + 4-phosphopantothenate → PPi + AMP + 2 H+ + (R)-4'-Phosphopantothenoyl-L-cysteine  (cytosol)
   Genes: KPaMU14_RS05710

8. (R)-Pantoate:NADP+ 2-oxidoreductase, EC 1.1.1.169
   NADP + Pantoate ⇌ NADPH + H+ + 2-Dehydropantoate  (cytosol)
   Genes: KPaMU14_RS04365

9. 5,10-Methylenetetrahydrofolate:3-methyl-2-oxobutanoate hydroxymethyltransferase, EC 2.1.2.11
   H2O + 3-Methyl-2-oxobutanoate + 5-10-Methylenetetrahydrofolate ⇌ Tetrahydrofolate + 2-Dehydropantoate  (cytosol)
   Genes: KPaMU14_RS07130

10. 2,3-Dihydroxy-3-methylbutanoate:NADP+ oxidoreductase (isomerizing), EC 1.1.1.86
   NADPH + H+ + ALCTT ⇌ NADP + 2,3-Dihydroxy-isovalerate  (cytosol)
   Genes: KPaMU14_RS04365

11. 2,3-Dihydroxy-3-methylbutanoate hydro-lyase, EC 4.2.1.9
   2,3-Dihydroxy-isovalerate → H2O + 3-Methyl-2-oxobutanoate  (cytosol)
   Genes: KPaMU14_RS11305

Subsystem: Pantothenate and CoA biosynthesis